# Pentose and glucuronate interconversions - Sphingobium sp. TA15
KEGG pathway spta00040
Organism: Sphingobium sp. TA15 (Prokaryotes > Bacteria > Alphaproteobacteria > Sphingobium)
Genes are placed on KEGG's reference pathway by orthology. The organism may not use every step.
Only part of this genome's gene assignments is listed here.
Class: Metabolism > Carbohydrate metabolism

## Reactions
* UDP-glucose <=> UDP-glucuronate. UDP-glucose + H2O + 2 NAD+ <=> UDP-glucuronate + 2 NADH + 2 H+ (R00286, EC 1.1.1.22). Catalysed by UDPglucose 6-dehydrogenase: ugdH_1 (Sj15T_12230), ugdH_2 (Sj15T_15000).
* D-Glucuronate <=> D-Fructuronate (R01482, EC 5.3.1.12). Catalysed by glucuronate isomerase: uxaC (Sj15T_37760).
* D-Galacturonate <=> D-Tagaturonate (R01983, EC 5.3.1.12). Catalysed by glucuronate isomerase: uxaC.
* D-Xylose => D-Xylonolactone. D-Xylose + NAD+ <=> D-Xylonolactone + NADH + H+ (R01429, EC 1.1.1.175). Catalysed by D-xylose 1-dehydrogenase: xylB (Sj15T_04470).
* D-Xylonolactone <=> D-Xylonate. D-Xylonolactone + H2O <=> D-Xylonate (R02427, EC 3.1.1.110). Catalysed by xylono-1,5-lactonase: xylC (Sj15T_04460).
* Pectate => 4-(4-Deoxy-alpha-D-gluc-4-enuronosyl)-D-galacturonate. Pectate <=> 4-(4-Deoxy-alpha-D-gluc-4-enuronosyl)-D-galacturonate + Pectate (R02361, EC 4.2.2.2). Catalysed by pectate lyase: Sj15T_27080.
